One subsystem of GCA_001025215.1 (dienerlab/2026_strain_course), a genome-scale metabolic model of an organism or community that the file does not name: 6 reactions and 2 genes.

reaction | equation | compartment | EC | gene rule | PMID
alanine racemase | L-Alanine ⇌ D-Alanine | cytosol | 5.1.1.10, 5.1.1.1 | AP012330_1_524 or AP012330_1_700 | -
glutamine racemase | L-Glutamine ⇌ D-Glutamine | cytosol | 5.1.1.10, 5.1.1.1 | AP012330_1_524 or AP012330_1_700 | -
serine racemase | L-Serine ⇌ D-Serine | cytosol | 5.1.1.10, 5.1.1.1 | AP012330_1_524 or AP012330_1_700 | -
ornithine racemase | Ornithine ⇌ D-Ornithine | cytosol | 5.1.1.10, 5.1.1.1 | AP012330_1_524 or AP012330_1_700 | -
2-Amino-3-mercaptopropionic acid racemase | L-Cysteine ⇌ D-Cysteine | cytosol | 5.1.1.10, 5.1.1.1 | AP012330_1_524 or AP012330_1_700 | -
amino-acid racemase | L-Amino acid ⇌ D-Amino acid | cytosol | 5.1.1.10, 5.1.1.1 | AP012330_1_524 or AP012330_1_700 | -

Subsystem: PWY-8072